Murein Biosynthesis in an organism or community that the file does not name
Subsystem of SRR9222002.asm1 (Gibbons-Lab/2021_microbiome_course_data), a genome-scale metabolic model of an organism or community that the file does not name. It holds 16 reactions and 9 genes.
The model file names no subsystems; reactions are grouped by the subsystem or pathway that their identifiers have in BiGG, VMH, KEGG or MetaCyc, so a group may be only a fragment of its pathway.

1. N-Acetylneuraminate pyruvate-lyase (ACNPLYS), EC 2.5.1.56
   N-Acetyl-D-mannosamine + H2O + Phosphoenolpyruvate ⇌ N-Acetylneuraminate + Phosphate  (cytosol)
   Rhea 19273, 19274; KEGG R01804; MetaNetX MNXR95297

2. Murein polymerizing transglycosylase (MPTG)
   2 Undecaprenyl-diphospho-N-acetylmuramoyl-(N-acetylglucosamine)-L-ala-D-glu-meso-2,6-diaminopimeloyl-D-ala-D-ala [cytosol] → 2 H+ [cytosol] + Two linked disacharide pentapeptide murein units (uncrosslinked, middle of chain) [periplasm] + 2 Undecaprenyl diphosphate [cytosol]
   Genes: k141_20_166 or k141_26_23 or k141_42_19 or (k141_20_166 and k141_46_83) or (k141_26_23 and k141_46_83) or (k141_42_19 and k141_46_83) or (k141_46_83 and k141_69_59)
   MetaNetX MNXR143249

3. Murein crosslinking transpeptidase 1A:(A2pm->D-ala) (periplasm) (MCTP1App)
   Two linked disacharide pentapeptide murein units (uncrosslinked, middle of chain) → D-Alanine + Two disacharide linked murein units, pentapeptide crosslinked tetrapeptide (A2pm->D-ala) (middle of chain)  (periplasm)
   Genes: k141_26_23 or k141_42_19 or k141_46_79 or k141_69_59 or k141_6_38 or (k141_26_23 and k141_46_79) or (k141_42_19 and k141_46_79)
   MetaNetX MNXR101426

4. Murein D,D-carboxypeptidase (murein5px4p) (periplasm) (MDDCP1pp), EC 3.4.16.4
   H2O + Two disacharide linked murein units, pentapeptide crosslinked tetrapeptide (A2pm->D-ala) (middle of chain) → D-Alanine + Two disacharide linked murein units, tetrapeptide corsslinked tetrapeptide (A2pm->D-ala) (middle of chain)  (periplasm)
   Genes: k141_70_334
   MetaNetX MNXR143206

5. Murein L,D-carboxypeptidase (murein5px4p) (periplasm) (MLDCP1App), EC 3.4.17.13
   H2O + Two disacharide linked murein units, pentapeptide crosslinked tetrapeptide (A2pm->D-ala) (middle of chain) → D-Alanyl-D-alanine + Two disacharide linked murein units, tripeptide crosslinked tetrapeptide (A2pm->D-ala) (middle of chain)  (periplasm)
   Genes: k141_69_5
   MetaNetX MNXR143237

6. Murein crosslinking transpeptidase 1B:(A2pm->A2pm) (periplasm) (MCTP1Bpp)
   Two linked disacharide pentapeptide murein units (uncrosslinked, middle of chain) → D-Alanyl-D-alanine + Two disacharide linked murein units, pentapeptide corsslinked tripeptide (A2pm->A2pm) (middle of chain)  (periplasm)
   Genes: k141_26_23 or k141_42_19 or k141_69_59 or k141_6_38
   MetaNetX MNXR143204

7. Murein L,D-carboxypeptidase (murein5px3p) (periplasm) (MLDCP3App), EC 3.4.17.13
   H2O + Two disacharide linked murein units, pentapeptide corsslinked tripeptide (A2pm->A2pm) (middle of chain) → D-Alanyl-D-alanine + Two disacharide linked murein units, tripeptide crosslinked tripeptide (A2pm->A2pm) (middle of chain)  (periplasm)
   Genes: k141_69_5
   MetaNetX MNXR143241

8. Murein D,D-carboxypeptidase (murein5p5p) (periplasm) (MDDCP3pp), EC 3.4.16.4
   H2O + Two linked disacharide pentapeptide murein units (uncrosslinked, middle of chain) → D-Alanine + Two linked disacharide pentapeptide and tetrapeptide murein units (uncrosslinked, middle of chain)  (periplasm)
   Genes: k141_70_334
   MetaNetX MNXR101431

9. Murein D,D-carboxypeptidase (murein5p4p) (periplasm) (MDDCP4pp), EC 3.4.16.4
   H2O + Two linked disacharide pentapeptide and tetrapeptide murein units (uncrosslinked, middle of chain) → D-Alanine + Two linked disacharide tetrapeptide murein units (uncrosslinked, middle of chain)  (periplasm)
   Genes: k141_70_334
   MetaNetX MNXR143208

10. Murein L,D-carboxypeptidase (murein4p4p) (periplasm) (MLDCP1Bpp), EC 3.4.17.13
   H2O + Two linked disacharide tetrapeptide murein units (uncrosslinked, middle of chain) → D-Alanine + Two linked disacharide tetrapeptide and tripeptide murein units (uncrosslinked, middle of chain)  (periplasm)
   Genes: k141_69_5
   MetaNetX MNXR143238

11. Murein L,D-carboxypeptidase (murein4p3p) (periplasm) (MLDCP2Bpp), EC 3.4.17.13
   H2O + Two linked disacharide tetrapeptide and tripeptide murein units (uncrosslinked, middle of chain) → D-Alanine + Two linked disacharide tripeptide murein units (uncrosslinked, middle of chain)  (periplasm)
   Genes: k141_69_5
   MetaNetX MNXR143240

12. Murein L,D-carboxypeptidase (murein5p5p) (periplasm) (MLDCP2App), EC 3.4.17.13
   H2O + Two linked disacharide pentapeptide murein units (uncrosslinked, middle of chain) → D-Alanyl-D-alanine + Two linked disacharide pentapeptide and tripeptide murein units (uncrosslinked, middle of chain)  (periplasm)
   Genes: k141_69_5
   MetaNetX MNXR143239

13. Murein D,D-carboxypeptidase (murein5p3p) (periplasm) (MDDCP5pp), EC 3.4.16.4
   H2O + Two linked disacharide pentapeptide and tripeptide murein units (uncrosslinked, middle of chain) → D-Alanine + Two linked disacharide tetrapeptide and tripeptide murein units (uncrosslinked, middle of chain)  (periplasm)
   Genes: k141_70_334
   MetaNetX MNXR143209

14. Murein polymerizing transglycosylase 2 (three linked units) (MPTG2)
   Two linked disacharide pentapeptide murein units (uncrosslinked, middle of chain) [periplasm] + Undecaprenyl-diphospho-N-acetylmuramoyl-(N-acetylglucosamine)-L-ala-D-glu-meso-2,6-diaminopimeloyl-D-ala-D-ala [cytosol] → H+ [cytosol] + Three linked disacharide pentapeptide murein units (uncrosslinked, middle of chain) [periplasm] + Undecaprenyl diphosphate [cytosol]
   Genes: k141_20_166 or k141_26_23 or k141_42_19 or k141_69_59 or (k141_20_166 and k141_46_83) or (k141_26_23 and k141_46_83) or (k141_42_19 and k141_46_83) or (k141_46_83 and k141_69_59)
   MetaNetX MNXR143250

15. Murein crosslinking transpeptidase 1A:(A2pm->D-ala) (periplasm) (MCTP2App)
   Three linked disacharide pentapeptide murein units (uncrosslinked, middle of chain) → 2 D-Alanine + Three disacharide linked murein units (pentapeptide crosslinked tetrapeptide (A2pm->D-ala) tetrapeptide corsslinked tetrapeptide (A2pm->D-ala)) (middle of chain)  (periplasm)
   Genes: k141_26_23 or k141_42_19 or k141_46_79 or k141_69_59 or k141_6_38 or (k141_26_23 and k141_46_79) or (k141_42_19 and k141_46_79)
   MetaNetX MNXR143205

16. Murein D,D-carboxypeptidase (murein5px4px4p) (periplasm) (MDDCP2pp), EC 3.4.16.4
   H2O + Three disacharide linked murein units (pentapeptide crosslinked tetrapeptide (A2pm->D-ala) tetrapeptide corsslinked tetrapeptide (A2pm->D-ala)) (middle of chain) → D-Alanine + Three disacharide linked murein units (tetrapeptide crosslinked tetrapeptide (A2pm->D-ala) & tetrapeptide corsslinked tetrapeptide (A2pm->D-ala)) (middle of chain)  (periplasm)
   Genes: k141_70_334
   MetaNetX MNXR143207